AGORA2 Escherichia coli DEC10B: Purine catabolism
Organism: Escherichia coli DEC10B
17 reactions and 25 genes.

1. 5aizc decarboxylase (5AIZCDC), EC 4.1.1.21
   5-amino-1-(5-phospho-D-ribosyl)imidazole-4-carboxylate + H+ -> 5-amino-1-(5-phospho-D-ribosyl)imidazole + CO2  (cytosol)
   Genes: (BE88_RS04425 and BE88_RS04420) or BE88_RS04420 or BE88_RS04425

2. 5-Hydroxyisourate amidohydrolase (5HISAH)
   5-Hydroxyisourate + H2O <-> 5-Hydroxy-2-oxo-4-ureido-2,5-dihydro-1H-imidazole-5-carboxylate + H+  (cytosol)
   Genes: WP_000126556.1 or BE88_RS08865

3. Adenosine Deaminase (ADA), EC 3.5.4.4
   Adenosine + H2O + H+ -> Inosine + Ammonium  (cytosol)
   Genes: WP_000567490.1 or BE88_RS13120

4. Purine-Nucleoside Phosphorylase (Inosine) (PUNP5), EC 2.4.2.1, 2.4.2.15
   Inosine + phosphate <-> Hypoxanthine + alpha-D-Ribose 1-phosphate  (cytosol)
   Genes: BE88_RS01290 or BE88_RS18510 or (WP_000224879.1 or WP_000084573.1)

5. Purine-Nucleoside Phosphorylase (Deoxyinosine) (PUNP6), EC 2.4.2.1, 2.4.2.4
   Deoxyinosine + phosphate <-> 2-Deoxy-D-ribose 1-phosphate + Hypoxanthine  (cytosol)
   Genes: BE88_RS01290 or BE88_RS18510 or (WP_000224879.1 or WP_000084573.1)

6. Purine-Nucleoside Phosphorylase (Deoxyadenosine) (PUNP2), EC 2.4.2.1
   2-deoxyadenosine + phosphate <-> 2-Deoxy-D-ribose 1-phosphate + Adenine  (cytosol)
   Genes: BE88_RS01290 or BE88_RS18510 or (WP_000084573.1 or WP_000224879.1)

7. Purine-Nucleoside Phosphorylase (Deoxyguanosine) (PUNP4), EC 2.4.2.1, 2.4.2.4
   Deoxyguanosine + phosphate <-> 2-Deoxy-D-ribose 1-phosphate + Guanine  (cytosol)
   Genes: BE88_RS01290 or BE88_RS18510 or (WP_000084573.1 or WP_000224879.1)

8. Guanine Deaminase (GUAD), EC 3.5.4.3
   Guanine + H2O + H+ -> Ammonium + Xanthine  (cytosol)
   Genes: (WP_001307382.1 or BE88_RS21435) or (BE88_RS13120 or WP_000567490.1)

9. Xanthine phosphoribosyltransferase, reversible (XPPTr), EC 2.4.2.22, 2.4.2.8
   Diphosphate + Xanthosine 5-phosphate <-> 5-Phospho-alpha-D-ribose 1-diphosphate + Xanthine  (cytosol)
   Genes: BE88_RS02040 or BE88_RS02925 or WP_001291990.1

10. Xanthine:NAD+ Oxidoreductase (r0502), EC 1.17.1.4
   H2O + NAD+ + Xanthine -> H+ + NADH + Urate  (cytosol)
   Genes: BE88_RS03045 or (BE88_RS21350 and BE88_RS21360 and BE88_RS21355)

11. Purine-Nucleoside Phosphorylase (Guanosine) (PUNP3), EC 2.4.2.1, 2.4.2.15
   Guanosine + phosphate <-> Guanine + alpha-D-Ribose 1-phosphate  (cytosol)
   Genes: BE88_RS01290 or BE88_RS18510 or (WP_000084573.1 or WP_000224879.1)

12. Purine nucleoside:orthophosphate ribosyltransferase (PNSDOPRT)
   Nebularine + phosphate <-> Purine + alpha-D-Ribose 1-phosphate  (cytosol)
   Genes: WP_000084573.1 or WP_000224879.1

13. adenosine hydrolase (ADNUC), EC 3.2.2.8
   Adenosine + H2O -> Adenine + D-ribose  (cytosol)
   Genes: BE88_RS01535 or BE88_RS16495

14. allantoinase (ALLTN), EC 3.5.2.5
   Allantoin + H2O -> allantoate + H+  (cytosol)
   Genes: BE88_RS04370

15. 5-Nucleotidase (IMP) (NTD11), EC 3.1.3.5, 3.1.3.99
   H2O + IMP -> Inosine + phosphate  (cytosol)
   Genes: BE88_RS04090

16. ureidoglycolate dehydrogenase (URDGLYCD), EC 1.1.1.154
   NAD+ + (-)-Ureidoglycolate -> H+ + NADH + Oxalureate  (cytosol)
   Genes: (BE88_RS04395 or WP_000703909.1) or (WP_000703909.1 or BE88_RS04395)

17. (S)-urdglyc[c]:nad[c]P+ oxidoreductase (URDGLYCR), EC 1.1.1.154
   NADP+ + (-)-Ureidoglycolate <-> H+ + NADPH + Oxalureate  (cytosol)
   Genes: (BE88_RS04395 or WP_000703909.1) or (WP_000703909.1 or BE88_RS04395)